A KEGG organism pathway
Organism: Rhodomicrobium vannielii (Prokaryotes > Bacteria > Alphaproteobacteria > Rhodomicrobium) (part 6 of 8)
Derived from the reference map by orthology, which does not show that the pathway is active here.

## Further reactions
5-Carboxy-2-pentenoyl-CoA <=> (3S)-3-Hydroxyadipyl-CoA. 5-Carboxy-2-pentenoyl-CoA + H2O <=> (3S)-3-Hydroxyadipyl-CoA (R06942, EC 4.2.1.17). Catalysed by enoyl-CoA hydratase: Rvan_2233, Rvan_3415; 3-hydroxyacyl-CoA dehydrogenase / enoyl-CoA hydratase / 3-hydroxybutyryl-CoA epimerase: Rvan_0558, Rvan_0849.
(3S)-3-Hydroxyadipyl-CoA <=> 3-Oxoadipyl-CoA. (3S)-3-Hydroxyadipyl-CoA + NAD+ <=> 3-Oxoadipyl-CoA + NADH + H+ (R06941, EC 1.1.1.157, 1.1.1.35). Catalysed by 3-hydroxybutyryl-CoA dehydrogenase: Rvan_3502; 3-hydroxyacyl-CoA dehydrogenase / enoyl-CoA hydratase / 3-hydroxybutyryl-CoA epimerase: Rvan_0558, Rvan_0849.
Coproporphyrin III <=> Fe-coproporphyrin III. Fe-coproporphyrin III + 2 H+ <=> Coproporphyrin III + Fe2+ (R11329, EC 4.99.1.9). Catalysed by protoporphyrin/coproporphyrin ferrochelatase: Rvan_1692.
GDP-mannose <=> GDP-L-galactose (R00889, EC 5.1.3.18). Catalysed by GDP-D-mannose 3', 5'-epimerase: Rvan_0027.
Oxaloacetate <=> L-Aspartate. L-Aspartate + 2-Oxoglutarate <=> Oxaloacetate + L-Glutamate (R00355, EC 2.6.1.1). Catalysed by aspartate aminotransferase: Rvan_1278.
Glycine <=> 5-Aminolevulinate. Succinyl-CoA + Glycine <=> 5-Aminolevulinate + CoA + CO2 (R00830, EC 2.3.1.37). Catalysed by 5-aminolevulinate synthase: Rvan_3500.
Sirohydrochlorin <=> Siroheme. Siroheme + 2 H+ <=> Fe2+ + Sirohydrochlorin (R02864, EC 4.99.1.4). Catalysed by uroporphyrin-III C-methyltransferase / precorrin-2 dehydrogenase / sirohydrochlorin ferrochelatase: Rvan_0603, Rvan_3391.
Anthraniloyl-CoA <=> 2-Methylquinolin-4-ol. Anthraniloyl-CoA + 2 Malonyl-CoA <=> 2-Methylquinolin-4-ol + 3 CO2 + 3 CoA (R12049, EC 2.3.1.-). Catalysed by acyl carrier protein: Rvan_0935.
Indoleglycerol phosphate <=> Indole. Indoleglycerol phosphate <=> Indole + D-Glyceraldehyde 3-phosphate (R02340, EC 4.2.1.20). Catalysed by tryptophan synthase alpha chain: Rvan_0906; tryptophan synthase beta chain: Rvan_0907; tryptophan synthase beta chain: Rvan_1701.
Nitrogen <=> Ammonia. 16 ATP + Nitrogen + 8 Reduced ferredoxin + 8 H+ + 16 H2O <=> 16 Orthophosphate + 16 ADP + 8 Oxidized ferredoxin + 2 Ammonia + Hydrogen (R05185, EC 1.18.6.1). Catalysed by nitrogenase delta subunit: Rvan_3361; nitrogenase molybdenum-iron protein alpha chain: Rvan_1954, Rvan_3362, Rvan_3590; nitrogenase iron protein NifH: Rvan_1953, Rvan_3363, Rvan_3556, Rvan_3589; nitrogenase molybdenum-iron protein beta chain: Rvan_1955, Rvan_3360, Rvan_3558, Rvan_3591.
Nitrogen <=> Ammonia. 12 Reduced ferredoxin + 12 H+ + Nitrogen + 40 ATP + 40 H2O <=> 12 Oxidized ferredoxin + 3 Hydrogen + 2 Ammonia + 40 ADP + 40 Orthophosphate (R12084, EC 1.18.6.2). Catalysed by vanadium-dependent nitrogenase alpha chain: Rvan_0514; vanadium-dependent nitrogenase beta chain: Rvan_0516; vanadium nitrogenase delta subunit: Rvan_0515.
Acetate <=> Acetyl phosphate. ATP + Acetate <=> ADP + Acetyl phosphate (R00315, EC 2.7.2.1). Catalysed by acetate kinase: Rvan_2914.
Acetate <=> Acetyl-CoA. ATP + Acetate + CoA <=> AMP + Diphosphate + Acetyl-CoA (R00235, EC 6.2.1.1). Catalysed by acetyl-CoA synthetase: Rvan_1667, Rvan_3597.
5,10-Methylenetetrahydrofolate <=> 5-Methyltetrahydrofolate. 5-Methyltetrahydrofolate + NAD+ <=> 5,10-Methylenetetrahydrofolate + NADH + H+ (R07168, EC 1.5.1.54). Catalysed by methylenetetrahydrofolate reductase (NADH): Rvan_0018.
Adenosine <=> Inosine. Adenosine + H2O <=> Inosine + Ammonia (R01560, EC 3.5.4.4). Catalysed by purine-nucleoside/S-methyl-5'-thioadenosine phosphorylase / adenosine deaminase: Rvan_1712.
Inosine <=> Hypoxanthine. Inosine + Orthophosphate <=> Hypoxanthine + alpha-D-Ribose 1-phosphate (R01863, EC 2.4.2.1). Catalysed by purine-nucleoside/S-methyl-5'-thioadenosine phosphorylase / adenosine deaminase: Rvan_1712.
Thiamin monophosphate <=> Thiamine. Thiamin monophosphate + H2O <=> Thiamine + Orthophosphate (R02135, EC 3.1.3.1). Catalysed by alkaline phosphatase: Rvan_1563.
L-Tryptophan <=> Tryptamine. L-Tryptophan <=> Tryptamine + CO2 (R00685, EC 4.1.1.105, 4.1.1.28). Catalysed by aromatic-L-amino-acid/L-tryptophan decarboxylase: Rvan_3231.
(S)-Malate <=> Glyoxylate. (S)-Malate + CoA <=> Acetyl-CoA + H2O + Glyoxylate (R00472, EC 2.3.3.9). Catalysed by malate synthase: Rvan_1914.
Starch <=> Maltodextrin. Starch + n H2O <=> (n+1) Maltodextrin (R11261, EC 3.2.1.68). Catalysed by isoamylase: Rvan_1133.
L-Threonine <=> 2-Oxobutanoate. L-Threonine <=> 2-Oxobutanoate + Ammonia (R00996, EC 4.3.1.19). Catalysed by threonine dehydratase: Rvan_0867, Rvan_2144.
L-Cystathionine <=> L-Cysteine. L-Cystathionine + H2O <=> L-Cysteine + Ammonia + 2-Oxobutanoate (R01001, EC 4.4.1.1). Catalysed by cystathionine gamma-lyase: Rvan_1852.
7,8-Dihydroneopterin 3'-triphosphate <=> 6-Pyruvoyltetrahydropterin. 7,8-Dihydroneopterin 3'-triphosphate <=> 6-Pyruvoyltetrahydropterin + Triphosphate (R04286, EC 4.2.3.12). Catalysed by 6-pyruvoyltetrahydropterin/6-carboxytetrahydropterin synthase: Rvan_0453.
L-Tyrosine <=> Tyramine. L-Tyrosine <=> Tyramine + CO2 (R00736, EC 4.1.1.28). Catalysed by aromatic-L-amino-acid/L-tryptophan decarboxylase: Rvan_3231.
(2R)-3-Sulfolactate <=> 3-Sulfopyruvate. (2R)-3-Sulfolactate + NAD+ <=> 3-Sulfopyruvate + NADH + H+ (R07136, EC 1.1.1.37). Catalysed by malate dehydrogenase: Rvan_0646.
L-Tyrosine <=> 3-(4-Hydroxyphenyl)pyruvate. L-Tyrosine + 2-Oxoglutarate <=> 3-(4-Hydroxyphenyl)pyruvate + L-Glutamate (R00734, EC 2.6.1.1, 2.6.1.9). Catalysed by aspartate aminotransferase: Rvan_1278; histidinol-phosphate aminotransferase: Rvan_3048.
Propanoyl-CoA <=> Propenoyl-CoA. Electron-transferring flavoprotein + Propanoyl-CoA <=> Reduced electron-transferring flavoprotein + Propenoyl-CoA (R04432, EC 1.3.8.1). Catalysed by butyryl-CoA dehydrogenase: Rvan_3409.
3-Oxopropanoate <=> Acetyl-CoA. 3-Oxopropanoate + CoA + NAD+ <=> Acetyl-CoA + CO2 + NADH + H+ (R00705, EC 1.2.1.18, 1.2.1.27). Catalysed by malonate-semialdehyde dehydrogenase (acetylating) / methylmalonate-semialdehyde dehydrogenase: Rvan_3411.
3-Oxopropanoate <=> Acetyl-CoA. 3-Oxopropanoate + CoA + NADP+ <=> Acetyl-CoA + CO2 + NADPH + H+ (R00706, EC 1.2.1.18). Catalysed by malonate-semialdehyde dehydrogenase (acetylating) / methylmalonate-semialdehyde dehydrogenase: Rvan_3411.
O-Phospho-L-homoserine <=> L-Threonine. O-Phospho-L-homoserine + H2O <=> L-Threonine + Orthophosphate (R01466, EC 4.2.3.1). Catalysed by threonine synthase: Rvan_1741.
Acetoacetate <=> (R)-3-Hydroxybutanoate. (R)-3-Hydroxybutanoate + NAD+ <=> Acetoacetate + NADH + H+ (R01361, EC 1.1.1.30). Catalysed by 3-hydroxybutyrate dehydrogenase: Rvan_0168.
L-Serine <=> Pyruvate. L-Serine <=> Pyruvate + Ammonia (R00220, EC 4.3.1.19). Catalysed by threonine dehydratase: Rvan_0867, Rvan_2144.
8-Amino-7-(carboxyamino)nonanoate <=> Dethiobiotin. 8-Amino-7-(carboxyamino)nonanoate + ATP <=> Dethiobiotin + ADP + Orthophosphate (R12934, EC 6.3.3.3). Catalysed by dethiobiotin synthetase: Rvan_1118.
D-Glucose 1-phosphate <=> CDP-glucose. CTP + D-Glucose 1-phosphate <=> Diphosphate + CDP-glucose (R00956, EC 2.7.7.33). Catalysed by glucose-1-phosphate cytidylyltransferase: Rvan_0843.
L-Histidine <=> Hercynine. L-Histidine + 3 S-Adenosyl-L-methionine + H+ <=> Hercynine + 3 S-Adenosyl-L-homocysteine (R01169, EC 2.1.1.44). Catalysed by L-histidine Nalpha-methyltransferase: Rvan_3508.
1D-myo-Inositol 3-phosphate <=> myo-Inositol. 1D-myo-Inositol 3-phosphate + H2O <=> myo-Inositol + Orthophosphate (R01187, EC 3.1.3.25). Catalysed by myo-inositol-1(or 4)-monophosphatase: Rvan_1734, Rvan_3381.
5-Hydroxy-L-tryptophan <=> Serotonin. 5-Hydroxy-L-tryptophan <=> Serotonin + CO2 (R02701, EC 4.1.1.28). Catalysed by aromatic-L-amino-acid/L-tryptophan decarboxylase: Rvan_3231.
3,4-Dihydroxy-L-phenylalanine <=> Dopamine. 3,4-Dihydroxy-L-phenylalanine <=> Dopamine + CO2 (R02080, EC 4.1.1.28). Catalysed by aromatic-L-amino-acid/L-tryptophan decarboxylase: Rvan_3231.
3'-Phosphoadenylyl sulfate <=> Sulfite. Thioredoxin + 3'-Phosphoadenylyl sulfate <=> Thioredoxin disulfide + Sulfite + Adenosine 3',5'-bisphosphate (R02021, EC 1.8.4.8). Catalysed by phosphoadenosine phosphosulfate reductase: Rvan_2161.
Sulfite <=> Hydrogen sulfide. Hydrogen sulfide + 3 NADP+ + 3 H2O <=> Sulfite + 3 NADPH + 3 H+ (R00858, EC 1.8.1.2). Catalysed by sulfite reductase (NADPH) hemoprotein beta-component: Rvan_1351.
UDP-alpha-D-galactose <=> UDP-glucose. UDP-glucose <=> UDP-alpha-D-galactose (R00291, EC 5.1.3.2). Catalysed by UDP-glucose 4-epimerase: Rvan_2951.
1-Acyl-sn-glycerol 3-phosphate <=> Phosphatidate. Phosphatidate + CoA <=> 1-Acyl-sn-glycerol 3-phosphate + Acyl-CoA (R02241, EC 2.3.1.51). Catalysed by 1-acyl-sn-glycerol-3-phosphate acyltransferase: Rvan_3388.
1,2-Diacyl-sn-glycerol <=> Triacylglycerol. Triacylglycerol + CoA <=> 1,2-Diacyl-sn-glycerol + Acyl-CoA (R02251, EC 2.3.1.20). Catalysed by wax synthase / diacylglycerol O-acyltransferase: Rvan_0485.
Canthaxanthin <=> Phoenicoxanthin. Canthaxanthin + 2 Reduced ferredoxin + H+ + Oxygen <=> Phoenicoxanthin + 2 Oxidized ferredoxin + H2O (R07568, EC 1.14.15.24). Catalysed by beta-carotene 3-hydroxylase: Rvan_0152.
Phoenicoxanthin <=> Astaxanthin. Phoenicoxanthin + 2 Reduced ferredoxin + H+ + Oxygen <=> Astaxanthin + 2 Oxidized ferredoxin + H2O (R07572, EC 1.14.15.24). Catalysed by beta-carotene 3-hydroxylase: Rvan_0152.
Prephenate <=> Phenylpyruvate. Prephenate <=> Phenylpyruvate + H2O + CO2 (R01373, EC 4.2.1.51). Catalysed by prephenate dehydratase: Rvan_2714.
Phenylpyruvate <=> L-Phenylalanine. L-Phenylalanine + 2-Oxoglutarate <=> Phenylpyruvate + L-Glutamate (R00694, EC 2.6.1.1, 2.6.1.9). Catalysed by aspartate aminotransferase: Rvan_1278; histidinol-phosphate aminotransferase: Rvan_3048.
Prephenate <=> 3-(4-Hydroxyphenyl)pyruvate. Prephenate + NAD+ <=> 3-(4-Hydroxyphenyl)pyruvate + CO2 + NADH + H+ (R01728, EC 1.3.1.12). Catalysed by cyclohexadieny/prephenate dehydrogenase: Rvan_3049.
L-Arogenate <=> L-Tyrosine. L-Arogenate + NAD+ <=> L-Tyrosine + CO2 + NADH + H+ (R00732, EC 1.3.1.43). Catalysed by cyclohexadieny/prephenate dehydrogenase: Rvan_3049.
L-Arogenate <=> L-Phenylalanine. L-Arogenate <=> L-Phenylalanine + H2O + CO2 (R00691, EC 4.2.1.51). Catalysed by prephenate dehydratase: Rvan_2714.
UDP-glucuronate <=> UDP-D-xylose. UDP-glucuronate <=> UDP-D-xylose + CO2 (R01384, EC 4.1.1.35). Catalysed by UDP-glucuronate decarboxylase: Rvan_3668.
L-Ornithine <=> Putrescine. L-Ornithine <=> Putrescine + CO2 (R00670, EC 4.1.1.17). Catalysed by ornithine decarboxylase: Rvan_2299.
N-Acylsphingosine <=> Glucosylceramide. UDP-glucose + N-Acylsphingosine <=> UDP + Glucosylceramide (R01497, EC 2.4.1.80). Catalysed by ceramide glucosyltransferase: Rvan_3167.
UDP-N-acetyl-alpha-D-glucosamine <=> UDP-N-acetyl-D-mannosamine (R00420, EC 5.1.3.14). Catalysed by UDP-N-acetylglucosamine 2-epimerase (non-hydrolysing): Rvan_3525.
Hexadecanoic acid <=> Palmitoyl-CoA. ATP + Hexadecanoic acid + CoA <=> AMP + Palmitoyl-CoA + Diphosphate (R01280, EC 6.2.1.3). Catalysed by long-chain-fatty-acid---CoA ligase: Rvan_0873, Rvan_3445.
Ubiquinone + NADH + H+ => Ubiquinol + NAD+. Ubiquinone + NADH + H+ + 4 H+ <=> Ubiquinol + NAD+ + 4 H+ (R11945, EC 7.1.1.2). Catalysed by NADH-quinone oxidoreductase subunit A: Rvan_3674; NADH-quinone oxidoreductase subunit B: Rvan_3676; NADH-quinone oxidoreductase subunit C: Rvan_3677; NADH-quinone oxidoreductase subunit D: subunit, Rvan_3678; NADH-quinone oxidoreductase subunit E: Rvan_3681; NADH-quinone oxidoreductase subunit F: Rvan_3682; NADH-quinone oxidoreductase subunit G: Rvan_3640; NADH-quinone oxidoreductase subunit H: Rvan_3641; NADH-quinone oxidoreductase subunit I: Rvan_3642; NADH-quinone oxidoreductase subunit J: Rvan_3643; NADH-quinone oxidoreductase subunit K: Rvan_3644; NADH-quinone oxidoreductase subunit L: Rvan_3645; NADH-quinone oxidoreductase subunit M: Rvan_3646; NADH-quinone oxidoreductase subunit N: Rvan_3647.
D-Ribose 5-phosphate <=> 5-Phospho-alpha-D-ribose 1-diphosphate. ATP + D-Ribose 5-phosphate <=> AMP + 5-Phospho-alpha-D-ribose 1-diphosphate (R01049, EC 2.7.6.1). Catalysed by ribose-phosphate pyrophosphokinase: Rvan_1714.
Thiosulfate <=> Sulfate. Thiosulfate + 5 H2O + 8 Ferricytochrome c <=> 2 Sulfate + 8 Ferrocytochrome c + 10 H+ (R10151). Catalysed by L-cysteine S-thiosulfotransferase: Rvan_2134; L-cysteine S-thiosulfotransferase: Rvan_2135; sulfur-oxidizing protein SoxZ: Rvan_3571.
2-Oxoadipate <=> Glutaryl-CoA. 2-Oxoadipate + CoA + NAD+ <=> Glutaryl-CoA + CO2 + NADH + H+ (R01933, EC 1.2.1.-). Catalysed by dihydrolipoyl dehydrogenase: Rvan_0653, Rvan_1330; 2-oxoglutarate dehydrogenase E2 component (dihydrolipoamide succinyltransferase): Rvan_0652.
Malonyl-[acyl-carrier protein] + Hexadecanoyl-[acp] <=> 3-Oxostearoyl-[acp]. Hexadecanoyl-[acp] + Malonyl-[acyl-carrier protein] <=> 3-Oxostearoyl-[acp] + Acyl-carrier protein + CO2 (R07762, EC 2.3.1.179, 2.3.1.41). Catalysed by 3-oxoacyl-[acyl-carrier-protein] synthase I: Rvan_2598; 3-oxoacyl-[acyl-carrier-protein] synthase II: Rvan_0934.
3-Oxostearoyl-[acp] <=> (3R)-3-Hydroxyoctadecanoyl-[acyl-carrier protein]. 3-Oxostearoyl-[acp] + NADPH + H+ <=> (3R)-3-Hydroxyoctadecanoyl-[acyl-carrier protein] + NADP+ (R07763, EC 1.1.1.100). Catalysed by 3-oxoacyl-[acyl-carrier protein] reductase: Rvan_0041, Rvan_0936, Rvan_2624.
(3R)-3-Hydroxyoctadecanoyl-[acyl-carrier protein] <=> (2E)-Octadecenoyl-[acp]. (3R)-3-Hydroxyoctadecanoyl-[acyl-carrier protein] <=> (2E)-Octadecenoyl-[acp] + H2O (R07764, EC 2.3.1.-, 4.2.1.-). Catalysed by 3-hydroxyacyl-[acyl-carrier-protein] dehydratase: Rvan_2005.
(2E)-Octadecenoyl-[acp] <=> Octadecanoyl-[acyl-carrier protein]. (2E)-Octadecenoyl-[acp] + NADH + H+ <=> Octadecanoyl-[acyl-carrier protein] + NAD+ (R07765, EC 1.3.1.9). Catalysed by enoyl-[acyl-carrier protein] reductase I: Rvan_0455, Rvan_1561, Rvan_2597.
Retinol <=> Retinal. Retinol + NAD+ <=> Retinal + NADH + H+ (R02124, EC 1.1.1.1). Catalysed by S-(hydroxymethyl)glutathione dehydrogenase / alcohol dehydrogenase: Rvan_0682.
Links beta-Carotene and Zeaxanthin. beta-Carotene + 4 Reduced ferredoxin + 2 H+ + 2 Oxygen <=> Zeaxanthin + 4 Oxidized ferredoxin + 2 H2O (R09747, EC 1.14.15.24). Catalysed by beta-carotene 3-hydroxylase: Rvan_0152.
CoA <=> Acyl-carrier protein. CoA + Apo-[acyl-carrier protein] <=> Adenosine 3',5'-bisphosphate + Acyl-carrier protein (R01625, EC 2.7.8.7, 2.7.8.-). Catalysed by holo-[acyl-carrier protein] synthase: Rvan_2265; 4'-phosphopantetheinyl transferase: Rvan_3355.
Pantetheine 4'-phosphate <=> Dephospho-CoA. Dephospho-CoA + H2O <=> Pantetheine 4'-phosphate + AMP (R03036, EC 3.6.1.9). Catalysed by nucleoside triphosphate diphosphatase: Rvan_0875.
Acetyl-CoA <=> Malonyl-CoA. Malonyl-CoA <=> Acetyl-CoA + CO2 (R00233, EC 4.1.1.9). Catalysed by malonyl-CoA decarboxylase: Rvan_0788.
Acetoacetyl-CoA <=> Acetoacetate. ATP + Acetoacetate + CoA <=> AMP + Diphosphate + Acetoacetyl-CoA (R01357, EC 6.2.1.16). Catalysed by acetoacetyl-CoA synthetase: Rvan_0111.
Acetoacetyl-CoA <=> (S)-3-Hydroxybutanoyl-CoA. (S)-3-Hydroxybutanoyl-CoA + NADP+ <=> Acetoacetyl-CoA + NADPH + H+ (R01976, EC 1.1.1.157). Catalysed by 3-hydroxybutyryl-CoA dehydrogenase: Rvan_3502.
(S)-3-Hydroxybutanoyl-CoA <=> (R)-3-Hydroxybutanoyl-CoA (R03276, EC 5.1.2.3). Catalysed by 3-hydroxyacyl-CoA dehydrogenase / enoyl-CoA hydratase / 3-hydroxybutyryl-CoA epimerase: Rvan_0558, Rvan_0849.
(R)-3-Hydroxybutanoyl-CoA <=> Poly-beta-hydroxybutyrate. n (R)-3-Hydroxybutanoyl-CoA <=> Poly-beta-hydroxybutyrate + n CoA (R04254, EC 2.3.1.304). Catalysed by poly[(R)-3-hydroxyalkanoate] polymerase subunit PhaC: Rvan_1392, Rvan_2368.
Poly-beta-hydroxybutyrate <=> (R)-3-((R)-3-Hydroxybutanoyloxy)butanoate. Poly-beta-hydroxybutyrate + H2O <=> Poly[(R)-3-hydroxybutanoate]x + (R)-3-((R)-3-Hydroxybutanoyloxy)butanoate (R05118, EC 3.1.1.75). Catalysed by poly(3-hydroxybutyrate) depolymerase: Rvan_0242, Rvan_0929.
Episterol <=> 5,7,24(28)-Ergostatrienol. Episterol + 2 Ferrocytochrome b5 + Oxygen + 2 H+ <=> 5,7,24(28)-Ergostatrienol + 2 Ferricytochrome b5 + 2 H2O (R07505). Catalysed by Delta7-sterol 5-desaturase: Rvan_0861.
3-Oxopropanoate <=> beta-Alanine. L-Alanine + 3-Oxopropanoate <=> Pyruvate + beta-Alanine (R00907, EC 2.6.1.18). Catalysed by beta-alanine--pyruvate transaminase: Rvan_3098.
Propanoyl-CoA <=> (S)-Methylmalonyl-CoA. (S)-Methylmalonyl-CoA <=> Propanoyl-CoA + CO2 (R00923, EC 4.1.1.-). Catalysed by methylmalonyl-CoA decarboxylase: Rvan_2264.
Methylmalonate <=> (R)-Methylmalonyl-CoA. Methylmalonate + CoA + ATP <=> (R)-Methylmalonyl-CoA + AMP + Diphosphate (R03383, EC 6.2.1.-). Catalysed by malonyl-CoA/methylmalonyl-CoA synthetase: Rvan_0326.
L-Glutamate <=> L-Glutamine. L-Glutamine + H2O <=> L-Glutamate + Ammonia (R00256, EC 3.5.1.2, 6.3.5.5). Catalysed by carbamoyl-phosphate synthase large subunit: Rvan_2163; carbamoyl-phosphate synthase small subunit: Rvan_3501; phosphoribosylformylglycinamidine synthase subunit PurQ / glutaminase: Rvan_0441.
L-Glutamate <=> D-Glutamate (R00260, EC 5.1.1.3). Catalysed by glutamate racemase: Rvan_0808.
2-Oxoglutarate <=> L-Glutamate. 2 L-Glutamate + NADP+ <=> L-Glutamine + 2-Oxoglutarate + NADPH + H+ (R00114, EC 1.4.1.13). Catalysed by glutamate synthase (NADPH) large chain: Rvan_1644; glutamate synthase (NADPH) small chain: Rvan_1643.
L-Glutamate <=> (S)-1-Pyrroline-5-carboxylate. (S)-1-Pyrroline-5-carboxylate + NAD+ + 2 H2O <=> L-Glutamate + NADH + H+ (R00707, EC 1.2.1.88). Catalysed by RHH-type transcriptional regulator, proline utilization regulon repressor / proline dehydrogenase / delta 1-pyrroline-5-carboxylate dehydrogenase: Rvan_1188.
2-Oxoglutarate <=> L-Glutamate. L-Glutamate + NAD+ + H2O <=> 2-Oxoglutarate + Ammonia + NADH + H+ (R00243, EC 1.4.1.2). Catalysed by glutamate dehydrogenase: Rvan_0350.
(4R)-4-Hydroxy-2-oxoglutarate <=> L-erythro-4-Hydroxyglutamate. L-erythro-4-Hydroxyglutamate + 2-Oxoglutarate <=> (4R)-4-Hydroxy-2-oxoglutarate + L-Glutamate (R05052, EC 2.6.1.1). Catalysed by aspartate aminotransferase: Rvan_1278.
L-erythro-4-Hydroxyglutamate <=> L-1-Pyrroline-3-hydroxy-5-carboxylate. L-1-Pyrroline-3-hydroxy-5-carboxylate + NAD+ + 2 H2O <=> L-erythro-4-Hydroxyglutamate + NADH + H+ (R04444, EC 1.2.1.88). Catalysed by RHH-type transcriptional regulator, proline utilization regulon repressor / proline dehydrogenase / delta 1-pyrroline-5-carboxylate dehydrogenase: Rvan_1188.
L-erythro-4-Hydroxyglutamate <=> L-1-Pyrroline-3-hydroxy-5-carboxylate. L-1-Pyrroline-3-hydroxy-5-carboxylate + NADP+ + 2 H2O <=> L-erythro-4-Hydroxyglutamate + NADPH + H+ (R04445, EC 1.2.1.88). Catalysed by RHH-type transcriptional regulator, proline utilization regulon repressor / proline dehydrogenase / delta 1-pyrroline-5-carboxylate dehydrogenase: Rvan_1188.
L-erythro-4-Hydroxyglutamate <=> L-4-Hydroxyglutamate semialdehyde. L-erythro-4-Hydroxyglutamate + NADH + H+ <=> L-4-Hydroxyglutamate semialdehyde + NAD+ + H2O (R05051, EC 1.2.1.88). Catalysed by RHH-type transcriptional regulator, proline utilization regulon repressor / proline dehydrogenase / delta 1-pyrroline-5-carboxylate dehydrogenase: Rvan_1188.
(4R)-4-Hydroxy-2-oxoglutarate <=> L-erythro-4-Hydroxyglutamate. D-Aspartate + (4R)-4-Hydroxy-2-oxoglutarate <=> Oxaloacetate + L-erythro-4-Hydroxyglutamate (R05053, EC 2.6.1.21). Catalysed by D-alanine transaminase: Rvan_1320.
Glyoxylate <=> Glycolate. Glycolate + Acceptor <=> Glyoxylate + Reduced acceptor (R00476, EC 1.1.99.14). Catalysed by glycolate dehydrogenase FAD-linked subunit: Rvan_3241; glycolate dehydrogenase FAD-binding subunit: Rvan_3240; glycolate dehydrogenase iron-sulfur subunit: Rvan_3239.
Pyridoxine <=> Pyridoxine phosphate. ATP + Pyridoxine <=> ADP + Pyridoxine phosphate (R01909, EC 2.7.1.35). Catalysed by pyridoxine kinase: Rvan_2179.
Pyruvate <=> (S)-Lactate. (S)-Lactate + 2 Ferricytochrome c <=> Pyruvate + 2 Ferrocytochrome c + 2 H+ (R00196, EC 1.1.2.3). Catalysed by L-lactate dehydrogenase (cytochrome): Rvan_0890.
Acetate <=> Acetyl adenylate. ATP + Acetate <=> Diphosphate + Acetyl adenylate (R00316, EC 6.2.1.1). Catalysed by acetyl-CoA synthetase: Rvan_1667, Rvan_3597.
Acetyl adenylate <=> Acetyl-CoA. Acetyl adenylate + CoA <=> AMP + Acetyl-CoA (R00236, EC 6.2.1.1). Catalysed by acetyl-CoA synthetase: Rvan_1667, Rvan_3597.
Acetaldehyde <=> Acetate. Acetaldehyde + NADP+ + H2O <=> Acetate + NADPH + H+ (R00711, EC 1.2.1.-). Catalysed by aldehyde dehydrogenase: Rvan_1827.
Methylphosphonate <=> alpha-D-Ribose 1-methylphosphonate 5-triphosphate. ATP + Methylphosphonate <=> alpha-D-Ribose 1-methylphosphonate 5-triphosphate + Adenine (R10185, EC 2.7.8.37). Catalysed by alpha-D-ribose 1-methylphosphonate 5-triphosphate synthase subunit PhnL: Rvan_1519; alpha-D-ribose 1-methylphosphonate 5-triphosphate synthase subunit PhnI: Rvan_1522; alpha-D-ribose 1-methylphosphonate 5-triphosphate synthase subunit PhnH: Rvan_1523; alpha-D-ribose 1-methylphosphonate 5-triphosphate synthase subunit PhnG: Rvan_1524.
alpha-D-Ribose 1-methylphosphonate 5-triphosphate <=> alpha-D-Ribose 1-methylphosphonate 5-phosphate. alpha-D-Ribose 1-methylphosphonate 5-triphosphate + H2O <=> alpha-D-Ribose 1-methylphosphonate 5-phosphate + Diphosphate (R10186, EC 3.6.1.63). Catalysed by alpha-D-ribose 1-methylphosphonate 5-triphosphate diphosphatase: Rvan_1518.
alpha-D-Ribose 1-methylphosphonate 5-phosphate <=> alpha-D-Ribose 1,2-cyclic phosphate 5-phosphate. alpha-D-Ribose 1-methylphosphonate 5-phosphate + S-Adenosyl-L-methionine + Reduced acceptor <=> alpha-D-Ribose 1,2-cyclic phosphate 5-phosphate + Methane + L-Methionine + 5'-Deoxyadenosine + Acceptor (R10204, EC 4.7.1.1). Catalysed by alpha-D-ribose 1-methylphosphonate 5-phosphate C-P lyase: Rvan_1521.
alpha-D-Ribose 1,2-cyclic phosphate 5-phosphate <=> D-Ribose 1,5-bisphosphate. alpha-D-Ribose 1,2-cyclic phosphate 5-phosphate + H2O <=> D-Ribose 1,5-bisphosphate (R10205, EC 3.1.4.55). Catalysed by phosphoribosyl 1,2-cyclic phosphate phosphodiesterase: Rvan_2334.
Pyruvate <=> Acetyl-CoA. Pyruvate + CoA + NAD+ <=> Acetyl-CoA + CO2 + NADH + H+ (R00209, EC 1.2.1.104). Catalysed by pyruvate dehydrogenase E1 component subunit alpha: Rvan_1335; pyruvate dehydrogenase E1 component subunit beta: Rvan_1333; dihydrolipoyl dehydrogenase: Rvan_0653, Rvan_1330; pyruvate dehydrogenase E2 component (dihydrolipoyllysine-residue acetyltransferase): Rvan_1331.
Pyruvate <=> (R)-Lactate. (R)-Lactate + NAD+ <=> Pyruvate + NADH + H+ (R00704, EC 1.1.1.28). Catalysed by D-lactate dehydrogenase: Rvan_1963.
Pyruvate <=> L-Cysteine. L-Cysteine + H2O <=> Hydrogen sulfide + Pyruvate + Ammonia (R00782, EC 4.4.1.1, 4.4.1.13). Catalysed by cystathionine gamma-lyase: Rvan_1852; cysteine-S-conjugate beta-lyase: Rvan_3211.
L-Cystine <=> Thiocysteine. L-Cystine + H2O <=> Pyruvate + Ammonia + Thiocysteine (R02408, EC 4.4.1.1, 4.4.1.13). Catalysed by cystathionine gamma-lyase: Rvan_1852; cysteine-S-conjugate beta-lyase: Rvan_3211.
L-Cysteate <=> 3-Sulfopyruvate. L-Cysteate + 2-Oxoglutarate <=> 3-Sulfopyruvate + L-Glutamate (R02433, EC 2.6.1.1). Catalysed by aspartate aminotransferase: Rvan_1278.
Pyruvate <=> D-Alanine. D-Alanine + 2-Oxoglutarate <=> Pyruvate + D-Glutamate (R01148, EC 2.6.1.21). Catalysed by D-alanine transaminase: Rvan_1320.
D-Alanine <=> D-Alanyl-D-alanine. ATP + 2 D-Alanine <=> ADP + Orthophosphate + D-Alanyl-D-alanine (R01150, EC 6.3.2.4). Catalysed by D-alanine-D-alanine ligase: Rvan_2113, Rvan_2406.
Pyruvate <=> D-Alanine. D-Amino acid + Pyruvate <=> 2-Oxo acid + D-Alanine (R01344, EC 2.6.1.21). Catalysed by D-alanine transaminase: Rvan_1320.
Pyruvate <=> Mercaptopyruvate. Mercaptopyruvate + Thioredoxin <=> Hydrogen sulfide + Pyruvate + Thioredoxin disulfide (R03105, EC 2.8.1.2). Catalysed by thiosulfate/3-mercaptopyruvate sulfurtransferase: Rvan_2942.
3-Sulfinylpyruvate <=> 3-Sulfino-L-alanine. 3-Sulfino-L-alanine + 2-Oxoglutarate <=> 3-Sulfinylpyruvate + L-Glutamate (R02619, EC 2.6.1.1). Catalysed by aspartate aminotransferase: Rvan_1278.
L-Cysteine + [Enzyme]-cysteine <=> [Enzyme]-S-sulfanylcysteine. [Enzyme]-cysteine + L-Cysteine <=> [Enzyme]-S-sulfanylcysteine + L-Alanine (R07460, EC 2.8.1.7). Catalysed by cysteine desulfurase: Rvan_1993, Rvan_2874.
3-Sulfino-L-alanine <=> Hypotaurine. 3-Sulfino-L-alanine <=> Hypotaurine + CO2 (R02466, EC 4.1.1.15). Catalysed by glutamate decarboxylase: Rvan_3416.
Taurine <=> L-Cysteate. L-Cysteate <=> Taurine + CO2 (R01682, EC 4.1.1.15). Catalysed by glutamate decarboxylase: Rvan_3416.
Mercaptopyruvate <=> L-Cysteine. L-Cysteine + 2-Oxoglutarate <=> Mercaptopyruvate + Glutamate (R00896, EC 2.6.1.1). Catalysed by aspartate aminotransferase: Rvan_1278.
Phosphoenolpyruvate <=> Pyruvate. Nucleoside triphosphate + Pyruvate <=> NDP + Phosphoenolpyruvate (R02320, EC 2.7.1.40). Catalysed by pyruvate kinase: Rvan_0614.
Oxaloacetate <=> L-Aspartate. L-Aspartate + H2O + Oxygen <=> Oxaloacetate + Ammonia + Hydrogen peroxide (R00357, EC 1.4.3.16). Catalysed by L-aspartate oxidase: Rvan_0262.
Glyoxylate <=> Glycolate. Glycolate + NAD+ <=> Glyoxylate + NADH + H+ (R00717, EC 1.1.1.26). Catalysed by glyoxylate reductase: Rvan_2261.
2-Oxoglutarate <=> Succinyl-CoA. 2-Oxoglutarate + CoA + NAD+ <=> Succinyl-CoA + CO2 + NADH + H+ (R08549, EC 1.2.1.105). Catalysed by 2-oxoglutarate dehydrogenase E1 component: Rvan_0651; dihydrolipoyl dehydrogenase: Rvan_0653, Rvan_1330; 2-oxoglutarate dehydrogenase E2 component (dihydrolipoamide succinyltransferase): Rvan_0652.
D-Glutamate <=> D-Glutamine. D-Glutamine + H2O <=> D-Glutamate + Ammonia (R01579, EC 3.5.1.2). Catalysed by phosphoribosylformylglycinamidine synthase subunit PurQ / glutaminase: Rvan_0441.
Long-chain acyl-[acyl-carrier protein] <=> 5'-Methylthioadenosine. Acyl-[acyl-carrier protein] + S-Adenosyl-L-methionine <=> Acyl-carrier protein + 5'-Methylthioadenosine + N-Acyl-L-homoserine lactone (R08940, EC 2.3.1.184). Catalysed by acyl homoserine lactone synthase: Rvan_2683.
2-Methylpropanoyl-CoA <=> 2-Methylprop-2-enoyl-CoA. 2-Methylpropanoyl-CoA + Acceptor <=> 2-Methylprop-2-enoyl-CoA + Reduced acceptor (R02661, EC 1.3.8.1, 1.3.8.7). Catalysed by butyryl-CoA dehydrogenase: Rvan_3409; acyl-CoA dehydrogenase: Rvan_2902.
2-Methylprop-2-enoyl-CoA <=> (S)-3-Hydroxyisobutyryl-CoA. 2-Methylprop-2-enoyl-CoA + H2O <=> (S)-3-Hydroxyisobutyryl-CoA (R04224, EC 4.2.1.17). Catalysed by enoyl-CoA hydratase: Rvan_2233, Rvan_3415; 3-hydroxyacyl-CoA dehydrogenase / enoyl-CoA hydratase / 3-hydroxybutyryl-CoA epimerase: Rvan_0558, Rvan_0849.
(S)-3-Hydroxyisobutyrate <=> (S)-Methylmalonate semialdehyde. (S)-3-Hydroxyisobutyrate + NAD+ <=> (S)-Methylmalonate semialdehyde + NADH + H+ (R05066, EC 1.1.1.31). Catalysed by 3-hydroxyisobutyrate dehydrogenase: Rvan_3414.
(S)-Methylmalonate semialdehyde <=> Propanoyl-CoA. (S)-Methylmalonate semialdehyde + CoA + NAD+ <=> Propanoyl-CoA + CO2 + NADH + H+ (R00935, EC 1.2.1.27). Catalysed by malonate-semialdehyde dehydrogenase (acetylating) / methylmalonate-semialdehyde dehydrogenase: Rvan_3411.
(S)-Methylmalonate semialdehyde <=> L-3-Aminoisobutanoate. L-Alanine + (S)-Methylmalonate semialdehyde <=> Pyruvate + L-3-Aminoisobutanoate (R04187, EC 2.6.1.18). Catalysed by beta-alanine--pyruvate transaminase: Rvan_3098.
D-Phenylalanine <=> Phenylpyruvate. D-Phenylalanine + 2-Oxoglutarate <=> Phenylpyruvate + D-Glutamate (R01582, EC 2.6.1.21). Catalysed by D-alanine transaminase: Rvan_1320.
2-Phenylacetamide <=> Phenylacetic acid. 2-Phenylacetamide + H2O <=> Phenylacetic acid + Ammonia (R02540, EC 3.5.1.4). Catalysed by amidase: Rvan_2621.

Name of this pathway: Metabolic pathways - Rhodomicrobium vannielii
KEGG pathway rva01100
